Mada85 (Talon-Jost/SynCom): L-valine degradation I
Organism: an organism or community that the file does not name
20 reactions and 17 genes.

1. L-Leucine:2-oxoglutarate aminotransferase, EC 2.6.1.42
   2-Oxoglutarate + L-Leucine ⇌ L-Glutamate + 4MOP  (cytosol)
   Genes: gnl_DSMZ_unitig_0_quiver_consensus_943198_944280

2. L-Valine:2-oxoglutarate aminotransferase, EC 2.6.1.42
   2-Oxoglutarate + L-Valine ⇌ L-Glutamate + 3-Methyl-2-oxobutanoate  (cytosol)
   Genes: gnl_DSMZ_unitig_0_quiver_consensus_943198_944280

3. L-Isoleucine:2-oxoglutarate aminotransferase, EC 2.6.1.42
   2-Oxoglutarate + L-Isoleucine ⇌ L-Glutamate + 3MOP  (cytosol)
   Genes: gnl_DSMZ_unitig_0_quiver_consensus_943198_944280

4. L-3-Amino-isobutanoate:2-oxoglutarate aminotransferase, EC 2.6.1.22
   2-Oxoglutarate + L-3-Amino-isobutyrate ⇌ L-Glutamate + 3-Oxo-2-methylpropanoate  (cytosol)
   Genes: gnl_DSMZ_unitig_0_quiver_consensus_3159520_3160728

5. 2-Methyl-3-oxopropanoate:NAD+ oxidoreductase (CoA-propanoylating), EC 1.2.1.27
   NAD + CoA + 3-Oxo-2-methylpropanoate → CO2 + NADH + Propionyl-CoA  (cytosol)
   Genes: gnl_DSMZ_unitig_0_quiver_consensus_1029145_1030608 or gnl_DSMZ_unitig_0_quiver_consensus_1611197_1609722 or gnl_DSMZ_unitig_0_quiver_consensus_3275098_3273671

6. 3-Oxopropanoate:NAD+ oxidoreductase (decarboxylating, CoA-acetylating), EC 1.2.1.27
   H2O + NAD + CoA + 3-Oxo-2-methylpropanoate → H+ + NADH + H2CO3 + Propionyl-CoA  (cytosol)
   Genes: gnl_DSMZ_unitig_0_quiver_consensus_1029145_1030608 or gnl_DSMZ_unitig_0_quiver_consensus_1611197_1609722 or gnl_DSMZ_unitig_0_quiver_consensus_3275098_3273671

7. (S)-3-methyl-2-oxopentanoate:NAD+ 2-oxidoreductase (CoA-methylbutanoylating), EC 1.2.1.25
   NAD + CoA + 3MOP → CO2 + NADH + 2-Methylbutyryl-CoA  (cytosol)
   Genes: gnl_DSMZ_unitig_0_quiver_consensus_1345221_1343824 and gnl_DSMZ_unitig_0_quiver_consensus_2909720_2908755

8. 3-methyl-2-oxobutanoate:NAD+ oxidoreductase (CoA-mehtylpropanoylating), EC 1.2.1.25
   NAD + CoA + 3-Methyl-2-oxobutanoate → CO2 + NADH + Isobutyryl-CoA  (cytosol)
   Genes: gnl_DSMZ_unitig_0_quiver_consensus_1345221_1343824 and gnl_DSMZ_unitig_0_quiver_consensus_2909720_2908755

9. 4-methyl-2-oxopentanoate:NAD+ oxidoreductase (CoA-mehtylpropanoylating), EC 1.2.1.25
   NAD + CoA + 4MOP → CO2 + NADH + Isovaleryl-CoA  (cytosol)
   Genes: gnl_DSMZ_unitig_0_quiver_consensus_1345221_1343824 and gnl_DSMZ_unitig_0_quiver_consensus_2909720_2908755

10. (S)-3-Hydroxybutanoyl-CoA hydro-lyase, EC 4.2.1.55
   (S)-3-Hydroxybutyryl-CoA ⇌ H2O + Crotonyl-CoA  (cytosol)
   Genes: gnl_DSMZ_unitig_0_quiver_consensus_893331_894056

11. (3R)-3-Hydroxybutanoyl-CoA hydro-lyase, EC 4.2.1.55
   (R)-3-Hydroxybutanoyl-CoA ⇌ H2O + Crotonyl-CoA  (cytosol)
   Genes: gnl_DSMZ_unitig_0_quiver_consensus_893331_894056

12. rxn03874, EC 4.2.1.55
   H2O + H+ + Crotonyl-CoA ⇌ 3-Hydroxybutanoyl-CoA  (cytosol)
   Genes: gnl_DSMZ_unitig_0_quiver_consensus_893331_894056

13. rxn02260, EC 3.1.2.4
   H2O + 3-Hydroxypropanoyl-CoA → 2 H+ + CoA + Hydracrylic acid  (cytosol)
   Genes: gnl_DSMZ_unitig_0_quiver_consensus_2882349_2881372

14. rxn02261, EC 3.1.2.4
   H2O + 3-Hydroxypropanoyl-CoA → 2 H+ + CoA + Hydracrylic acid  (cytosol)
   Genes: gnl_DSMZ_unitig_0_quiver_consensus_2882349_2881372

15. 2-methyl-branched-chain-acyl-CoA:NAD+ 2-oxidoreductase, EC 1.3.8.5, 1.3.1.52
   H+ + NADH + Tiglyl-CoA → NAD + 2-Methylbutyryl-CoA  (cytosol)
   Genes: gnl_DSMZ_unitig_0_quiver_consensus_2367144_2365978 or gnl_DSMZ_unitig_0_quiver_consensus_2391912_2390740 or gnl_DSMZ_unitig_0_quiver_consensus_2676376_2675216 or gnl_DSMZ_unitig_0_quiver_consensus_3282201_3283349 or gnl_DSMZ_unitig_0_quiver_consensus_347821_346730 or gnl_DSMZ_unitig_0_quiver_consensus_702856_704010

16. 3-Hydroxy-2-methylpropanoyl-CoA hydrolase, EC 3.1.2.4
   H2O + 3-Hydroxyisobutyryl-CoA → 2 H+ + CoA + 3-Hydroxyisobutyrate  (cytosol)
   Genes: gnl_DSMZ_unitig_0_quiver_consensus_2882349_2881372

17. (S)-3-Hydroxyisobutyryl-CoA hydrolase, EC 3.1.2.4
   H2O + (S)-3-Hydroxyisobutyryl-CoA → H+ + CoA + 3-Hydroxyisobutyrate  (cytosol)
   Genes: gnl_DSMZ_unitig_0_quiver_consensus_2882349_2881372

18. 3-Hydroxy-2-methylpropanoyl-CoA hydrolase, EC 3.1.2.4
   H2O + 3-Hydroxyisobutyryl-CoA → 2 H+ + CoA + (2R)-3-hydroxy-2-methylpropanoate  (cytosol)
   Genes: gnl_DSMZ_unitig_0_quiver_consensus_2882349_2881372

19. 3-Hydroxy-2-methylpropanoate:NAD+ oxidoreductase, EC 1.1.1.35
   NAD + (2R)-3-hydroxy-2-methylpropanoate ⇌ H+ + NADH + (2S)-2-methyl-3-oxopropanoate  (cytosol)
   Genes: gnl_DSMZ_unitig_0_quiver_consensus_3280824_3278668 or gnl_DSMZ_unitig_0_quiver_consensus_41899_44052

20. (S)-Methylmalonate semialdehyde:NAD+ oxidoreductase (CoA-propanoylating), EC 1.2.1.27
   NAD + CoA + (2S)-2-methyl-3-oxopropanoate → CO2 + NADH + Propionyl-CoA  (cytosol)
   Genes: gnl_DSMZ_unitig_0_quiver_consensus_1029145_1030608 or gnl_DSMZ_unitig_0_quiver_consensus_1611197_1609722 or gnl_DSMZ_unitig_0_quiver_consensus_3275098_3273671

Genes: gnl_DSMZ_unitig_0_quiver_consensus_1029145_1030608, gnl_DSMZ_unitig_0_quiver_consensus_1611197_1609722, gnl_DSMZ_unitig_0_quiver_consensus_3275098_3273671, gnl_DSMZ_unitig_0_quiver_consensus_943198_944280, gnl_DSMZ_unitig_0_quiver_consensus_1345221_1343824, gnl_DSMZ_unitig_0_quiver_consensus_2909720_2908755, gnl_DSMZ_unitig_0_quiver_consensus_893331_894056, gnl_DSMZ_unitig_0_quiver_consensus_2882349_2881372, gnl_DSMZ_unitig_0_quiver_consensus_2367144_2365978, gnl_DSMZ_unitig_0_quiver_consensus_2391912_2390740, gnl_DSMZ_unitig_0_quiver_consensus_2676376_2675216, gnl_DSMZ_unitig_0_quiver_consensus_3282201_3283349, gnl_DSMZ_unitig_0_quiver_consensus_347821_346730, gnl_DSMZ_unitig_0_quiver_consensus_702856_704010, gnl_DSMZ_unitig_0_quiver_consensus_3159520_3160728, gnl_DSMZ_unitig_0_quiver_consensus_3280824_3278668, gnl_DSMZ_unitig_0_quiver_consensus_41899_44052